Carbon fixation pathways in prokaryotes in Dechloromonas aromatica (strain RCB)
Subsystem of Path2Models BMID000000141399, a genome-scale metabolic model of Dechloromonas aromatica (strain RCB). It holds 31 reactions and 80 genes.
The model assigns no subsystems; reactions are grouped by the KEGG pathway of their KEGG reaction, so a group may be only a fragment of its pathway. Arrows are two-way because the pipeline did not curate directions.

reaction | equation | compartment | EC | gene rule | PMID
MNXR4958_i: Succinate:CoA ligase (ADP-forming) | ADP + phosphate + succinyl-CoA(5-) <=> CoA + succinate(2-) + ATP | intracellular | 6.2.1.4, 6.2.1.5 | Daro_3363 or Daro_3364 | -
MNXR55430_i: Succinate:(acceptor) oxidoreductase | H(+) + succinate(2-) + FAD <=> H(+) + FADH2 + fumarate(2-) | intracellular | 1.3.5.1, 1.3.99.1 | Daro_1776 or Daro_1777 or Daro_1778 or Daro_2862 or Daro_2863 or Daro_2864 or Daro_2865 | -
MNXR2338_i: (S)-malate hydro-lyase (fumarate-forming) | H2O + fumarate(2-) <=> (S)-malate | intracellular | 4.2.1.2 | Daro_1627 or Daro_2935 or MetaCyc_GI5B_1678_MONOMER or MetaCyc_GI5B_3006_MONOMER | -
MNXR3464_i: (S)-malate:NAD+ oxidoreductase | H(+) + NADH(2-) + oxaloacetate <=> NAD(+) + (S)-malate | intracellular | 1.1.1.299, 1.1.1.37, 1.1.1.38 | Daro_2867 or MetaCyc_GI5B_2938_MONOMER | -
MNXR14596_i: succinyl-CoA:malate CoA-transferase | succinyl-CoA(5-) + (S)-malate <=> (S)-malyl-CoA + succinate(2-) | intracellular | 2.8.3.- | Daro_3363 or Daro_3364 | -
MNXR7109_i: (3S)-3-carboxy-3-hydroxypropanoyl-CoA glyoxylate-lyase (acetyl-CoA-forming) | acetyl-CoA(4-) + glyoxylate <=> (S)-malyl-CoA | intracellular | 4.1.3.24 | MetaCyc_GI5B_2939_MONOMER | -
MNXR2899_i: (S)-3-Hydroxybutanoyl-CoA:NAD+ oxidoreductase | H(+) + NADH(2-) + acetoacetyl-CoA(4-) <=> (S)-3-hydroxybutanoyl-CoA(4-) + NAD(+) | intracellular | 1.1.1.157, 1.1.1.211, 1.1.1.35 | Daro_1547 or Daro_1549 or Daro_2350 or Daro_0372 | -
MNXR1863_i: (S)-3-Hydroxybutanoyl-CoA hydro-lyase | H2O + crotonoyl-CoA(4-) <=> (S)-3-hydroxybutanoyl-CoA(4-) | intracellular | 4.2.1.-, 4.2.1.116, 4.2.1.17, 4.2.1.55 | Daro_0176 or Daro_1547 or Daro_2350 or Daro_3320 or MetaCyc_GI5B_2160_MONOMER or MetaCyc_GI5B_4090_MONOMER | -
MNXR3644_i: 5-methyltetrahydrofolate:NAD+ oxidoreductase | H(+) + NADH(2-) + (6R)-5,10-methylenetetrahydrofolate <=> 5-methyltetrahydrofolate(2-) + NAD(+) | intracellular | 1.5.1.20 | Daro_0183 or MetaCyc_GI5B_192_MONOMER | -
MNXR30609_i: isocitrate hydro-lyase (cis-aconitate-forming) | H2O + cis-aconitate(3-) <=> isocitrate(3-) | intracellular | 4.2.1.3 | Daro_2882 | -
MNXR31729_i: Isocitrate:NADP+ oxidoreductase (decarboxylating) | CO(2) + 2-oxoglutarate + NADPH <=> NADP(+) + isocitrate(3-) | intracellular | 1.1.1.42 | Daro_3119 or Daro_3120 | -
MNXR3642_i: 5,10-methylenetetrahydrofolate:NADP+ oxidoreductase | (6R)-5,10-methylenetetrahydrofolate + NADP(+) <=> (6R)-5,10-methenyltetrahydrofolate + NADPH | intracellular | 1.5.1.5 | Daro_0448 or MetaCyc_GI5B_462_MONOMER | -
MNXR3641_i: 5,10-Methenyltetrahydrofolate 5-hydrolase (decyclizing) | H2O + (6R)-5,10-methenyltetrahydrofolate <=> H(+) + 10-formyltetrahydrofolate(2-) | intracellular | 3.5.4.9, 6.3.4.3 | Daro_0448 or MetaCyc_GI5B_462_MONOMER | -
MNXR2319_i: Formate:tetrahydrofolate ligase (ADP-forming) | ATP + formate + (6S)-5,6,7,8-tetrahydrofolate <=> 10-formyltetrahydrofolate(2-) + ADP + phosphate | intracellular | 3.5.4.9, 6.3.4.3 | Daro_3161 or Daro_3552 or Daro_3667 or MetaCyc_GI5B_462_MONOMER | -
MNXR6148_i: formate:NADP+ oxidoreductase | formate + NADP(+) <=> CO(2) + NADPH | intracellular | 1.2.1.2, 1.2.1.43 | Daro_1816 or Daro_1817 or Daro_1818 | -
MNXR4381_i: phosphate:oxaloacetate carboxy-lyase (adding phosphate;phosphoenolpyruvate-forming) | H(+) + oxaloacetate + phosphate <=> CO(2) + H2O + phosphoenolpyruvate | intracellular | 4.1.1.31 | Daro_1759 or Daro_0665 | -
MNXR56605_i: pyruvate:ferredoxin 2-oxidoreductase (CoA-acetylating) | H(+) + CO(2) + reduced ferredoxin + acetyl-CoA(4-) <=> CoA + oxidized ferredoxin + pyruvate | intracellular | 1.2.7.-, 1.2.7.1 | Daro_0440 or Daro_0441 or Daro_0442 or Daro_2096 or Daro_2857 or Daro_3700 or Daro_3701 or Daro_2840 | -
MNXR3972_i: 2-oxoglutarate:ferredoxin oxidoreductase (decarboxylating) | 2 H(+) + CO(2) + 2 reduced ferredoxin + succinyl-CoA(5-) <=> CoA + 2 oxidized ferredoxin + 2-oxoglutarate | intracellular | 1.2.7.3 | Daro_0440 or Daro_2857 or Daro_2858 or Daro_2859 | -
MNXR4414_i: ATP:pyruvate,water phosphotransferase | H2O + pyruvate + ATP <=> 2 H(+) + AMP + phosphoenolpyruvate + phosphate | intracellular | 2.7.9.2 | Daro_1768 or Daro_2117 or Daro_3595 or MetaCyc_GI5B_1822_MONOMER | -
MNXR8993_i: 3-hydroxypropionate:NADP+ oxidoreductase | H(+) + 3-oxopropanoate + NADPH <=> NADP(+) + 3-hydroxypropanoate | intracellular | 1.1.1.-, 1.1.1.298 | - | -
MNXR9356_i: 3-hydroxypropionate:CoA ligase (AMP-forming) | diphosphate(3-) + 3-hydroxypropanoyl-CoA(4-) + AMP <=> CoA + ATP + 3-hydroxypropanoate | intracellular | 6.2.1.36 | MetaCyc_GI5B_1247_MONOMER | -
MNXR443_i: citrate hydro-lyase (cis-aconitate-forming) | H2O + cis-aconitate(3-) <=> citrate | intracellular | 4.2.1.3, 4.2.1.4 | Daro_2882 or MetaCyc_GI5B_2953_MONOMER | -
MNXR389_i: acetyl-CoA:oxaloacetate C-acetyltransferase [(pro-S)-carboxymethyl-forming, ADP-phosphorylating] | CoA + citrate + ATP <=> acetyl-CoA(4-) + oxaloacetate + ADP + phosphate | intracellular | 2.3.3.8, 4.1.3.6 | Daro_2860 or Daro_2868 | -
MNXR453_i: Acetate:CoA ligase (AMP-forming) | diphosphate(3-) + AMP + acetyl-CoA(4-) <=> CoA + acetate + ATP | intracellular | 6.2.1.1 | Daro_1629 or Daro_2708 or MetaCyc_GI5B_183_MONOMER or MetaCyc_GI5B_1680_MONOMER or MetaCyc_GI5B_2777_MONOMER | -
MNXR390_i: ATP:acetate phosphotransferase | acetyl phosphate(2-) + ADP <=> acetate + ATP | intracellular | 2.7.2.1, 2.7.2.15 | Daro_0974 or Daro_2099 or Daro_2921 or MetaCyc_GI5B_1009_MONOMER or MetaCyc_GI5B_2161_MONOMER or MetaCyc_GI5B_2992_MONOMER | -
MNXR341_i: Acetyl-CoA:acetyl-CoA C-acetyltransferase | CoA + acetoacetyl-CoA(4-) <=> 2 acetyl-CoA(4-) | intracellular | 2.3.1.16, 2.3.1.9 | Daro_0098 or Daro_1545 or Daro_3022 | -
MNXR4502_i: acetyl-CoA:phosphate acetyltransferase | CoA + acetyl phosphate(2-) <=> acetyl-CoA(4-) + phosphate | intracellular | 2.3.1.8 | Daro_0975 or MetaCyc_GI5B_2160_MONOMER | -
MNXR358_i: Acetyl-CoA:carbon-dioxide ligase (ADP-forming) | H(+) + malonyl-CoA(5-) + ADP + phosphate <=> acetyl-CoA(4-) + ATP + bicarbonate | intracellular | 6.4.1.2 | Daro_0844 or Daro_0872 or Daro_3938 or Daro_3939 | -
MNXR4384_i: Propanoyl-CoA:carbon-dioxide ligase (ADP-forming) | H(+) + (S)-methylmalonyl-CoA(5-) + ADP + phosphate <=> ATP + bicarbonate + propionyl-CoA(4-) | intracellular | 6.4.1.3 | Daro_4003 or Daro_4004 | -
MNXR3604_i: (R)-Methylmalonyl-CoA CoA-carbonylmutase | succinyl-CoA(5-) <=> (R)-methylmalonyl-CoA(5-) | intracellular | 5.4.99.2 | Daro_0243 or Daro_4006 | -
MNXR4458_i: 3-Hydroxypropionyl-CoA hydro-lyase | H2O + acryloyl-CoA(4-) <=> 3-hydroxypropanoyl-CoA(4-) | intracellular | 4.2.1.116, 4.2.1.17 | Daro_0176 or Daro_1547 or Daro_2350 or Daro_3320 or MetaCyc_GI5B_1247_MONOMER | -